One subsystem of BiGGr 562_52661, a genome-scale metabolic model of Escherichia coli (genome 562.52661): 138 reactions and 57 genes.
The model file names no subsystems; reactions are grouped by the subsystem or pathway that their identifiers have in BiGG, VMH, KEGG or MetaCyc, so a group may be only a fragment of its pathway.

1. phosphoglucosamine mutase, EC 5.4.2.10
   alpha-D-glucosamine 1-phosphate(1-) <-> alpha-D-glucosamine 6-phosphate(1-)  (cytosol)
   Genes: MCKCALFO_04187

2. glutamate racemase, EC 5.1.1.3
   D-glutamate(1-) <-> L-glutamate(1-)  (cytosol)
   Genes: MCKCALFO_03369

3. DTDP-4-amino-4,6-dideoxy-D-glucose transaminase
   dTDP-4-dehydro-6-deoxy-alpha-D-glucose(2-) + L-glutamate(1-) -> DTDP-4-amino-4,6-dideoxy-D-galactose + 2-oxoglutarate(2-)  (cytosol)
   Genes: MCKCALFO_03568

4. DTDP-4-amino-4,6-dideoxy-D-glucose acetyltransferase
   DTDP-4-amino-4,6-dideoxy-D-galactose + acetyl-CoA(4-) -> DTDP-4-acetamido-4,6-dideoxy-D-galactose + coenzyme A(4-) + hydron  (cytosol)
   Genes: MCKCALFO_03569

5. DTDP-N-4-acetamido-4,6-dideoxy-D-galactose transferase
   DTDP-4-acetamido-4,6-dideoxy-D-galactose + beta-D-ManNAcA-(1->4)-alpha-D-GlcNAc-1-diphospho-ditrans,polycis-undecaprenol(3-) -> dTDP(3-) + hydron + alpha-D-FucNAc4-(1->4)-beta-D-ManNAcA-(1->4)-D-GlcNAc-undecaprenyl diphosphate(3-)  (cytosol)
   Genes: MCKCALFO_03566

6. UDP-N-acetylglucosamine diphosphorylase, EC 2.7.7.23
   N-acetyl-alpha-D-glucosamine 1-phosphate(2-) + hydron + UTP(4-) -> diphosphate(3-) + UDP-N-acetyl-alpha-D-glucosamine(2-)  (cytosol)
   Genes: MCKCALFO_03623

7. UDP-N-acetylglucosamine 1-carboxyvinyltransferase
   phosphonatoenolpyruvate + UDP-N-acetyl-alpha-D-glucosamine(2-) -> hydrogenphosphate + UDP-N-acetyl-3-O-(1-carboxylatovinyl)-alpha-D-glucosamine(3-)  (cytosol)
   Genes: MCKCALFO_04174

8. UDP-N-acetylenolpyruvoylglucosamine reductase, EC 1.3.1.98
   hydron + NADPH(4-) + UDP-N-acetyl-3-O-(1-carboxylatovinyl)-alpha-D-glucosamine(3-) -> NADP(3-) + UDP-N-acetyl-alpha-D-muramate(3-)  (cytosol)
   Genes: MCKCALFO_03363

9. 3-oxoacyl-[acyl-carrier-protein] reductase (n-C12:0)
   3-Oxododecanoyl-[acyl-carrier protein] + hydron + NADPH(4-) <-> (R)-3-Hydroxydodecanoyl-[acyl-carrier protein] + NADP(3-)  (cytosol)
   Genes: MCKCALFO_01638

10. 3-hydroxyacyl-[acyl-carrier-protein] dehydratase (n-C12:0)
   (R)-3-Hydroxydodecanoyl-[acyl-carrier protein] -> Trans-Dodec-2-enoyl-[acyl-carrier protein] + water  (cytosol)
   Genes: MCKCALFO_02649 or MCKCALFO_01760

11. Enoyl-[acyl-carrier-protein] reductase (NADPH) (n-C12:0)
   Trans-Dodec-2-enoyl-[acyl-carrier protein] + hydron + NADPH(4-) -> Dodecanoyl-ACP (n-C12:0ACP) + NADP(3-)  (cytosol)
   Genes: MCKCALFO_01299

12. 3-oxoacyl-[acyl-carrier-protein] synthase (n-C14:0)
   Dodecanoyl-ACP (n-C12:0ACP) + Malonyl-[acyl-carrier protein] + hydron -> 3-Oxotetradecanoyl-[acyl-carrier protein] + Acyl carrier protein + carbon dioxide  (cytosol)
   Genes: MCKCALFO_00237 or MCKCALFO_01636

13. 3-oxoacyl-[acyl-carrier-protein] reductase (n-C14:0)
   3-Oxotetradecanoyl-[acyl-carrier protein] + hydron + NADPH(4-) <-> (R)-3-Hydroxytetradecanoyl-[acyl-carrier protein] + NADP(3-)  (cytosol)
   Genes: MCKCALFO_01638

14. 3-hydroxyacyl-[acyl-carrier-protein] dehydratase (n-C14:0)
   (R)-3-Hydroxytetradecanoyl-[acyl-carrier protein] -> Trans-Tetradec-2-enoyl-[acyl-carrier protein] + water  (cytosol)
   Genes: MCKCALFO_01760 or MCKCALFO_02649

15. Enoyl-[acyl-carrier-protein] reductase (NADH) (n-C14:0)
   Trans-Tetradec-2-enoyl-[acyl-carrier protein] + hydron + NADH(2-) -> Myristoyl-ACP (n-C14:0ACP) + NAD(1-)  (cytosol)
   Genes: MCKCALFO_01299

16. 3-oxoacyl-[acyl-carrier-protein] synthase (n-C16:0)
   Malonyl-[acyl-carrier protein] + Myristoyl-ACP (n-C14:0ACP) + hydron -> 3-Oxohexadecanoyl-[acyl-carrier protein] + Acyl carrier protein + carbon dioxide  (cytosol)
   Genes: MCKCALFO_00237 or MCKCALFO_01636

17. 3-oxoacyl-[acyl-carrier-protein] reductase (n-C16:0)
   3-Oxohexadecanoyl-[acyl-carrier protein] + hydron + NADPH(4-) <-> R-3-hydroxypalmitoyl-[acyl-carrier protein] + NADP(3-)  (cytosol)
   Genes: MCKCALFO_01638

18. 3-hydroxyacyl-[acyl-carrier-protein] dehydratase (n-C16:0)
   R-3-hydroxypalmitoyl-[acyl-carrier protein] -> Trans-Hexadec-2-enoyl-[acyl-carrier protein] + water  (cytosol)
   Genes: MCKCALFO_01760 or MCKCALFO_02649

19. Enoyl-[acyl-carrier-protein] reductase (NADPH) (n-C16:0)
   Trans-Hexadec-2-enoyl-[acyl-carrier protein] + hydron + NADPH(4-) -> Palmitoyl-ACP (n-C16:0ACP) + NADP(3-)  (cytosol)
   Genes: MCKCALFO_01299

20. 3-oxoacyl-[acyl-carrier-protein] synthase (n-C18:0)
   Malonyl-[acyl-carrier protein] + Palmitoyl-ACP (n-C16:0ACP) + hydron -> 3-Oxooctadecanoyl-[acyl-carrier protein] + Acyl carrier protein + carbon dioxide  (cytosol)
   Genes: MCKCALFO_01636 or MCKCALFO_00237

21. 3-oxoacyl-[acyl-carrier-protein] reductase (n-C18:0)
   3-Oxooctadecanoyl-[acyl-carrier protein] + hydron + NADPH(4-) <-> (R)-3-Hydroxyoctadecanoyl-[acyl-carrier protein] + NADP(3-)  (cytosol)
   Genes: MCKCALFO_01638

22. 3-hydroxyacyl-[acyl-carrier-protein] dehydratase (n-C18:0)
   (R)-3-Hydroxyoctadecanoyl-[acyl-carrier protein] -> Trans-octadec-2-enoyl-[acyl-carrier protein] + water  (cytosol)
   Genes: MCKCALFO_01760 or MCKCALFO_02649

23. Enoyl-[acyl-carrier-protein] reductase (NADH) (n-C18:0)
   Trans-octadec-2-enoyl-[acyl-carrier protein] + hydron + NADH(2-) -> Octadecanoyl-ACP (n-C18:0ACP) + NAD(1-)  (cytosol)
   Genes: MCKCALFO_01299

24. UDPglucose 6-dehydrogenase, EC 1.1.1.22
   water + 2 NAD(1-) + UDP-alpha-D-glucose(2-) -> 3 hydron + 2 NADH(2-) + UDP-alpha-D-glucuronate(3-)  (cytosol)
   Genes: MCKCALFO_04417

25. GDP-4-oxo-L-fucose reductase, EC 1.1.1.271
   GDP-4-dehydro-6-deoxy-alpha-D-mannose(2-) + hydron + NADPH(4-) -> GDP-beta-L-fucose(2-) + NADP(3-)  (cytosol)
   Genes: MCKCALFO_00559

26. 3-oxoacyl-[acyl-carrier-protein] reductase (n-C6:0)
   3-Oxohexanoyl-[acyl-carrier protein] + hydron + NADPH(4-) <-> (R)-3-Hydroxyhexanoyl-[acyl-carrier protein] + NADP(3-)  (cytosol)
   Genes: MCKCALFO_01638

27. 3-hydroxyacyl-[acyl-carrier-protein] dehydratase (n-C6:0)
   (R)-3-Hydroxyhexanoyl-[acyl-carrier protein] -> Trans-Hex-2-enoyl-[acyl-carrier protein] + water  (cytosol)
   Genes: MCKCALFO_01760 or MCKCALFO_02649

28. Enoyl-[acyl-carrier-protein] reductase (NADPH) (n-C6:0)
   Trans-Hex-2-enoyl-[acyl-carrier protein] + hydron + NADPH(4-) -> Hexanoyl-ACP (n-C6:0ACP) + NADP(3-)  (cytosol)
   Genes: MCKCALFO_01299

29. 3-oxoacyl-[acyl-carrier-protein] synthase (n-C8:0)
   Hexanoyl-ACP (n-C6:0ACP) + Malonyl-[acyl-carrier protein] + hydron -> 3-Oxooctanoyl-[acyl-carrier protein] + Acyl carrier protein + carbon dioxide  (cytosol)
   Genes: MCKCALFO_00237 or MCKCALFO_01636

30. 3-oxoacyl-[acyl-carrier-protein] reductase (n-C8:0)
   3-Oxooctanoyl-[acyl-carrier protein] + hydron + NADPH(4-) <-> (R)-3-Hydroxyoctanoyl-[acyl-carrier protein] + NADP(3-)  (cytosol)
   Genes: MCKCALFO_01638

31. 3-hydroxyacyl-[acyl-carrier-protein] dehydratase (n-C8:0)
   (R)-3-Hydroxyoctanoyl-[acyl-carrier protein] -> Trans-Oct-2-enoyl-[acyl-carrier protein] + water  (cytosol)
   Genes: MCKCALFO_01760 or MCKCALFO_02649

32. Enoyl-[acyl-carrier-protein] reductase (NADPH) (n-C8:0)
   Trans-Oct-2-enoyl-[acyl-carrier protein] + hydron + NADPH(4-) -> Octanoyl-ACP (n-C8:0ACP) + NADP(3-)  (cytosol)
   Genes: MCKCALFO_01299

33. 3-oxoacyl-[acyl-carrier-protein] synthase (n-C10:0)
   Malonyl-[acyl-carrier protein] + Octanoyl-ACP (n-C8:0ACP) + hydron -> 3-Oxodecanoyl-[acyl-carrier protein] + Acyl carrier protein + carbon dioxide  (cytosol)
   Genes: MCKCALFO_00237 or MCKCALFO_01636

34. 3-oxoacyl-[acyl-carrier-protein] reductase (n-C10:0)
   3-Oxodecanoyl-[acyl-carrier protein] + hydron + NADPH(4-) <-> (R)-3-Hydroxydecanoyl-[acyl-carrier protein] + NADP(3-)  (cytosol)
   Genes: MCKCALFO_01638

35. 3-hydroxyacyl-[acyl-carrier-protein] dehydratase (n-C10:0)
   (R)-3-Hydroxydecanoyl-[acyl-carrier protein] -> Trans-Dec-2-enoyl-[acyl-carrier protein] + water  (cytosol)
   Genes: MCKCALFO_01760 or MCKCALFO_02649

36. Trans-2-decenoyl-ACP isomerase
   Trans-Dec-2-enoyl-[acyl-carrier protein] <-> Cis-dec-3-enoyl-[acyl-carrier protein] (n-C10:1)  (cytosol)
   Genes: MCKCALFO_01760

37. 3-oxoacyl-[acyl-carrier-protein] synthase (n-C12:1)
   Cis-dec-3-enoyl-[acyl-carrier protein] (n-C10:1) + Malonyl-[acyl-carrier protein] + hydron -> 3-oxo-cis-dodec-5-enoyl-[acyl-carrier protein] + Acyl carrier protein + carbon dioxide  (cytosol)
   Genes: MCKCALFO_00237

38. 3-oxoacyl-[acyl-carrier-protein] reductase (n-C12:1)
   3-oxo-cis-dodec-5-enoyl-[acyl-carrier protein] + hydron + NADPH(4-) -> (R)-3-hydroxy-cis-dodec-5-enoyl-[acyl-carrier protein] + NADP(3-)  (cytosol)
   Genes: MCKCALFO_01638

39. 3-hydroxyacyl-[acyl-carrier-protein] dehydratase (n-C12:1)
   (R)-3-hydroxy-cis-dodec-5-enoyl-[acyl-carrier protein] -> Trans-3-cis-5-dodecenoyl-[acyl-carrier protein] + water  (cytosol)
   Genes: MCKCALFO_01760 or MCKCALFO_02649

40. Enoyl-[acyl-carrier-protein] reductase (NADPH) (n-C12:1)
   Trans-3-cis-5-dodecenoyl-[acyl-carrier protein] + hydron + NADPH(4-) -> Cis-dodec-5-enoyl-[acyl-carrier protein] (n-C12:1) + NADP(3-)  (cytosol)
   Genes: MCKCALFO_01299

41. 3-oxoacyl-[acyl-carrier-protein] synthase (n-C14:1)
   Cis-dodec-5-enoyl-[acyl-carrier protein] (n-C12:1) + Malonyl-[acyl-carrier protein] + hydron -> 3-oxo-cis-myristol-7-eoyl-[acyl-carrier protein] + Acyl carrier protein + carbon dioxide  (cytosol)
   Genes: MCKCALFO_00237

42. 3-oxoacyl-[acyl-carrier-protein] reductase (n-C14:1)
   3-oxo-cis-myristol-7-eoyl-[acyl-carrier protein] + hydron + NADPH(4-) -> (R)-3-hydroxy-cis-myristol-7-eoyl-[acyl-carrier protein] + NADP(3-)  (cytosol)
   Genes: MCKCALFO_01638

43. 3-hydroxyacyl-[acyl-carrier-protein] dehydratase (n-C14:1)
   (R)-3-hydroxy-cis-myristol-7-eoyl-[acyl-carrier protein] -> Trans-3-cis-7-myristoleoyl-[acyl-carrier protein] + water  (cytosol)
   Genes: MCKCALFO_01760 or MCKCALFO_02649

44. Enoyl-[acyl-carrier-protein] reductase (NADPH) (n-C14:1)
   Trans-3-cis-7-myristoleoyl-[acyl-carrier protein] + hydron + NADPH(4-) -> Cis-tetradec-7-enoyl-[acyl-carrier protein] (n-C14:1) + NADP(3-)  (cytosol)
   Genes: MCKCALFO_01299

45. 3-oxoacyl-[acyl-carrier-protein] synthase (n-C16:1)
   Malonyl-[acyl-carrier protein] + Cis-tetradec-7-enoyl-[acyl-carrier protein] (n-C14:1) + hydron -> 3-oxo-cis-palm-9-eoyl-[acyl-carrier protein] + Acyl carrier protein + carbon dioxide  (cytosol)
   Genes: MCKCALFO_00237

46. 3-oxoacyl-[acyl-carrier-protein] reductase (n-C16:1)
   3-oxo-cis-palm-9-eoyl-[acyl-carrier protein] + hydron + NADPH(4-) -> (R)-3-hydroxy-cis-palm-9-eoyl-[acyl-carrier protein] + NADP(3-)  (cytosol)
   Genes: MCKCALFO_01638

47. 3-hydroxyacyl-[acyl-carrier-protein] dehydratase (n-C16:1)
   (R)-3-hydroxy-cis-palm-9-eoyl-[acyl-carrier protein] -> Trans-3-cis-9-palmitoleoyl-[acyl-carrier protein] + water  (cytosol)
   Genes: MCKCALFO_01760 or MCKCALFO_02649

48. Enoyl-[acyl-carrier-protein] reductase (NADH) (n-C16:1)
   Trans-3-cis-9-palmitoleoyl-[acyl-carrier protein] + hydron + NADH(2-) -> Cis-hexadec-9-enoyl-[acyl-carrier protein] (n-C16:1) + NAD(1-)  (cytosol)
   Genes: MCKCALFO_01299

49. 3-oxoacyl-[acyl-carrier-protein] synthase (n-C18:1)
   Cis-hexadec-9-enoyl-[acyl-carrier protein] (n-C16:1) + Malonyl-[acyl-carrier protein] + hydron -> 3-oxo-cis-vacc-11-enoyl-[acyl-carrier protein] + Acyl carrier protein + carbon dioxide  (cytosol)
   Genes: MCKCALFO_01636

50. 3-oxoacyl-[acyl-carrier-protein] reductase (n-C18:1)
   3-oxo-cis-vacc-11-enoyl-[acyl-carrier protein] + hydron + NADPH(4-) -> (R)-3-hydroxy-cis-vacc-11-enoyl-[acyl-carrier protein] + NADP(3-)  (cytosol)
   Genes: MCKCALFO_01638

51. 3-hydroxyacyl-[acyl-carrier-protein] dehydratase (n-C18:1)
   (R)-3-hydroxy-cis-vacc-11-enoyl-[acyl-carrier protein] -> Trans-3-cis-11-vacceoyl-[acyl-carrier protein] + water  (cytosol)
   Genes: MCKCALFO_01760 or MCKCALFO_02649

52. Enoyl-[acyl-carrier-protein] reductase (NADH) (n-C18:1)
   Trans-3-cis-11-vacceoyl-[acyl-carrier protein] + hydron + NADH(2-) -> Cis-octadec-11-enoyl-[acyl-carrier protein] (n-C18:1) + NAD(1-)  (cytosol)
   Genes: MCKCALFO_01299

53. UDP-N-acetyl-D-mannosamine oxidoreductase, EC 1.1.1.336
   water + 2 NAD(1-) + UDP-N-acetyl-alpha-D-mannosamine(2-) -> 3 hydron + 2 NADH(2-) + UDP-N-acetyl-alpha-D-mannosaminouronate(3-)  (cytosol)
   Genes: MCKCALFO_03572

54. glucose-1-phosphate thymidylyltransferase, EC 2.7.7.24
   dTTP(4-) + D-glucopyranose 1-phosphate(2-) + hydron -> dTDP-alpha-D-glucose(2-) + diphosphate(3-)  (cytosol)
   Genes: MCKCALFO_00572 or MCKCALFO_03570

55. dTDPglucose 4,6-dehydratase, EC 4.2.1.46
   dTDP-alpha-D-glucose(2-) -> dTDP-4-dehydro-6-deoxy-alpha-D-glucose(2-) + water  (cytosol)
   Genes: MCKCALFO_03571 or MCKCALFO_00570

56. dTDP-4-dehydrorhamnose 3,5-epimerase, EC 5.1.3.13
   dTDP-4-dehydro-6-deoxy-alpha-D-glucose(2-) -> dTDP-4-dehydro-beta-L-rhamnose(2-)  (cytosol)
   Genes: GAP

57. dTDP-4-dehydrorhamnose reductase, EC 1.1.1.133
   dTDP-4-dehydro-beta-L-rhamnose(2-) + hydron + NADPH(4-) -> dTDP-6-deoxy-beta-L-mannose(2-) + NADP(3-)  (cytosol)
   Genes: MCKCALFO_00571

58. 3-oxoacyl-[acyl-carrier-protein] reductase (n-C4:0)
   Acetoacetyl-ACP + hydron + NADPH(4-) <-> (3R)-3-Hydroxyacyl-[acyl-carrier protein] + NADP(3-)  (cytosol)
   Genes: MCKCALFO_01638

59. 3-hydroxyacyl-[acyl-carrier-protein] dehydratase (n-C4:0)
   (3R)-3-Hydroxyacyl-[acyl-carrier protein] -> But-2-enoyl-[acyl-carrier protein] + water  (cytosol)
   Genes: MCKCALFO_01760 or MCKCALFO_02649

60. Enoyl-[acyl-carrier-protein] reductase (NADPH) (n-C4:0)
   But-2-enoyl-[acyl-carrier protein] + hydron + NADPH(4-) -> Butyryl-ACP (n-C4:0ACP) + NADP(3-)  (cytosol)
   Genes: MCKCALFO_01299

61. 3-oxoacyl-[acyl-carrier-protein] synthase (n-C6:0)
   Butyryl-ACP (n-C4:0ACP) + Malonyl-[acyl-carrier protein] + hydron -> 3-Oxohexanoyl-[acyl-carrier protein] + Acyl carrier protein + carbon dioxide  (cytosol)
   Genes: MCKCALFO_01636 or MCKCALFO_00237

62. Acyl-[acyl-carrier-protein] synthetase (n-C14:0)
   Acyl carrier protein + ATP(4-) + tetradecanoate -> Myristoyl-ACP (n-C14:0ACP) + adenosine 5'-monophosphate(2-) + diphosphate(3-)  (cytosol)
   Genes: MCKCALFO_01637 and MCKCALFO_04618

63. Fatty-acyl-ACP hydrolase
   Myristoyl-ACP (n-C14:0ACP) + water -> Acyl carrier protein + hydron + tetradecanoate  (cytosol)
   Genes: MCKCALFO_02430

64. Acyl-[acyl-carrier-protein] synthetase  (n-C14:1)
   Acyl carrier protein + ATP(4-) + myristoleate -> Cis-tetradec-7-enoyl-[acyl-carrier protein] (n-C14:1) + adenosine 5'-monophosphate(2-) + diphosphate(3-)  (cytosol)
   Genes: MCKCALFO_01637 and MCKCALFO_04618

65. Fatty-acyl-ACP hydrolase
   Cis-tetradec-7-enoyl-[acyl-carrier protein] (n-C14:1) + water -> Acyl carrier protein + hydron + myristoleate  (cytosol)
   Genes: MCKCALFO_02430

66. Acyl-[acyl-carrier-protein] synthetase  (n-C16:0)
   Acyl carrier protein + ATP(4-) + hexadecanoate -> Palmitoyl-ACP (n-C16:0ACP) + adenosine 5'-monophosphate(2-) + diphosphate(3-)  (cytosol)
   Genes: MCKCALFO_01637 and MCKCALFO_04618

67. Fatty-acyl-ACP hydrolase
   Palmitoyl-ACP (n-C16:0ACP) + water -> Acyl carrier protein + hydron + hexadecanoate  (cytosol)
   Genes: MCKCALFO_02430

68. Acyl-[acyl-carrier-protein] synthetase  (n-C16:1)
   Acyl carrier protein + ATP(4-) + palmitoleate -> Cis-hexadec-9-enoyl-[acyl-carrier protein] (n-C16:1) + adenosine 5'-monophosphate(2-) + diphosphate(3-)  (cytosol)
   Genes: MCKCALFO_04618 and MCKCALFO_01637

69. Fatty-acyl-ACP hydrolase
   Cis-hexadec-9-enoyl-[acyl-carrier protein] (n-C16:1) + water -> Acyl carrier protein + hydron + palmitoleate  (cytosol)
   Genes: MCKCALFO_02430

70. Acyl-[acyl-carrier-protein] synthetase  (n-C18:1)
   Acyl carrier protein + ATP(4-) + oleate -> Cis-octadec-11-enoyl-[acyl-carrier protein] (n-C18:1) + adenosine 5'-monophosphate(2-) + diphosphate(3-)  (cytosol)
   Genes: MCKCALFO_01637 and MCKCALFO_04618

71. Acyl-[acyl-carrier-protein] synthetase  (n-C10:0)
   Acyl carrier protein + ATP(4-) + decanoate -> Decanoyl-ACP (n-C10:0ACP) + adenosine 5'-monophosphate(2-) + diphosphate(3-)  (cytosol)
   Genes: MCKCALFO_01637 and MCKCALFO_04618

72. 3-oxoacyl-[acyl-carrier-protein] synthase (n-C12:0)
   Decanoyl-ACP (n-C10:0ACP) + Malonyl-[acyl-carrier protein] + hydron -> 3-Oxododecanoyl-[acyl-carrier protein] + Acyl carrier protein + carbon dioxide  (cytosol)
   Genes: MCKCALFO_01636 or MCKCALFO_00237

73. Acyl-[acyl-carrier-protein] synthetase  (n-C8:0)
   Acyl carrier protein + ATP(4-) + octanoate -> Octanoyl-ACP (n-C8:0ACP) + adenosine 5'-monophosphate(2-) + diphosphate(3-)  (cytosol)
   Genes: MCKCALFO_01637 and MCKCALFO_04618

74. Fatty-acyl-ACP hydrolase
   Octanoyl-ACP (n-C8:0ACP) + water -> Acyl carrier protein + hydron + octanoate  (cytosol)
   Genes: MCKCALFO_02430

75. Acyl-[acyl-carrier-protein] synthetase  (n-C18:0)
   Acyl carrier protein + ATP(4-) + octadecanoate -> Octadecanoyl-ACP (n-C18:0ACP) + adenosine 5'-monophosphate(2-) + diphosphate(3-)  (cytosol)
   Genes: MCKCALFO_01637 and MCKCALFO_04618

76. Acyl-[acyl-carrier-protein] synthetase  (n-C12:0)
   Acyl carrier protein + ATP(4-) + dodecanoate -> Dodecanoyl-ACP (n-C12:0ACP) + adenosine 5'-monophosphate(2-) + diphosphate(3-)  (cytosol)
   Genes: MCKCALFO_01637 and MCKCALFO_04618

77. Fatty-acyl-ACP hydrolase
   Dodecanoyl-ACP (n-C12:0ACP) + water -> Acyl carrier protein + dodecanoate + hydron  (cytosol)
   Genes: MCKCALFO_02430

78. UTP-glucose-1-phosphate uridylyltransferase (irreversible), EC 2.7.7.64, 2.7.7.9
   D-glucopyranose 1-phosphate(2-) + hydron + UTP(4-) -> diphosphate(3-) + UDP-alpha-D-glucose(2-)  (cytosol)
   Genes: MCKCALFO_00569

79. undecaprenyl-phosphate glucose phosphotransferase
   ditrans,polycis-undecaprenyl phosphate(2-) + UDP-alpha-D-glucose(2-) <-> alpha-D-glucosyl ditrans,polycis-undecaprenyl diphosphate(2-) + uridine 5'-monophosphate(2-)  (cytosol)
   Genes: MCKCALFO_00564

80. mannose-1-phosphate guanylyltransferase (GDP), EC 2.7.7.22
   GDP(3-) + hydron + alpha-D-mannose 1-phosphate(2-) -> GDP-alpha-D-mannose(2-) + hydrogenphosphate  (cytosol)
   Genes: MCKCALFO_00562

81. GDP-D-mannose dehydratase
   GDP-alpha-D-mannose(2-) -> Ecoli_panGEMs__gdpofuc_DUP1 + water  (cytosol)
   Genes: MCKCALFO_00558

82. GDP-4-dehydro-6-deoxy-D-mannose epimerase
   Ecoli_panGEMs__gdpofuc_DUP1 -> GDP-4-dehydro-6-deoxy-alpha-D-mannose(2-)  (cytosol)
   Genes: MCKCALFO_00559

83. GDP-mannose mannosyl hydrolase
   GDP-alpha-D-mannose(2-) + water -> GDP(3-) + hydron + D-mannopyranose  (cytosol)
   Genes: MCKCALFO_00560

84. D-alanine-D-alanine ligase (reversible), EC 6.3.2.4
   2 D-alanine + ATP(4-) <-> ADP(3-) + D-alanyl-D-alanine zwitterion + hydron + hydrogenphosphate  (cytosol)
   Genes: MCKCALFO_02452 or MCKCALFO_02745

85. UDP-N-acetylmuramoyl-L-alanyl-D-glutamyl-meso-2,6-diaminopimeloyl-D-alanyl-D-alanine synthetase, EC 6.3.2.10
   D-alanyl-D-alanine zwitterion + ATP(4-) + UDP-N-acetyl-alpha-D-muramoyl-L-alanyl-D-gamma-glutamyl-meso-2,6-diaminoheptanedioate(4-) -> ADP(3-) + hydron + hydrogenphosphate + UDP-N-acetylmuramoyl-L-alanyl-gamma-D-glutamyl-meso-2,6-diaminopimeloyl-D-alanyl-D-alaninate(4-)  (cytosol)
   Genes: MCKCALFO_02751

86. Enoyl-[acyl-carrier-protein] reductase (NADH) (n-C14:1)
   Trans-3-cis-7-myristoleoyl-[acyl-carrier protein] + hydron + NADH(2-) -> Cis-tetradec-7-enoyl-[acyl-carrier protein] (n-C14:1) + NAD(1-)  (cytosol)
   Genes: MCKCALFO_01299

87. Enoyl-[acyl-carrier-protein] reductase (NADPH) (n-C18:1)
   Trans-3-cis-11-vacceoyl-[acyl-carrier protein] + hydron + NADPH(4-) -> Cis-octadec-11-enoyl-[acyl-carrier protein] (n-C18:1) + NADP(3-)  (cytosol)
   Genes: MCKCALFO_01299

88. Enoyl-[acyl-carrier-protein] reductase (NADPH) (n-C18:0)
   Trans-octadec-2-enoyl-[acyl-carrier protein] + hydron + NADPH(4-) -> Octadecanoyl-ACP (n-C18:0ACP) + NADP(3-)  (cytosol)
   Genes: MCKCALFO_01299

89. Enoyl-[acyl-carrier-protein] reductase (NADPH) (n-C16:1)
   Trans-3-cis-9-palmitoleoyl-[acyl-carrier protein] + hydron + NADPH(4-) -> Cis-hexadec-9-enoyl-[acyl-carrier protein] (n-C16:1) + NADP(3-)  (cytosol)
   Genes: MCKCALFO_01299

90. Enoyl-[acyl-carrier-protein] reductase (NADPH) (n-C10:0)
   Trans-Dec-2-enoyl-[acyl-carrier protein] + hydron + NADPH(4-) -> Decanoyl-ACP (n-C10:0ACP) + NADP(3-)  (cytosol)
   Genes: MCKCALFO_01299

91. Fatty-acyl-ACP hydrolase
   Decanoyl-ACP (n-C10:0ACP) + water -> Acyl carrier protein + decanoate + hydron  (cytosol)
   Genes: MCKCALFO_02430

92. Enoyl-[acyl-carrier-protein] reductase (NADH) (n-C12:1)
   Trans-3-cis-5-dodecenoyl-[acyl-carrier protein] + hydron + NADH(2-) -> Cis-dodec-5-enoyl-[acyl-carrier protein] (n-C12:1) + NAD(1-)  (cytosol)
   Genes: MCKCALFO_01299

93. Enoyl-[acyl-carrier-protein] reductase (NADH) (n-C10:0)
   Trans-Dec-2-enoyl-[acyl-carrier protein] + hydron + NADH(2-) -> Decanoyl-ACP (n-C10:0ACP) + NAD(1-)  (cytosol)
   Genes: MCKCALFO_01299

94. Enoyl-[acyl-carrier-protein] reductase (NADH) (n-C12:0)
   Trans-Dodec-2-enoyl-[acyl-carrier protein] + hydron + NADH(2-) -> Dodecanoyl-ACP (n-C12:0ACP) + NAD(1-)  (cytosol)
   Genes: MCKCALFO_01299

95. Enoyl-[acyl-carrier-protein] reductase (NADH) (n-C16:0)
   Trans-Hexadec-2-enoyl-[acyl-carrier protein] + hydron + NADH(2-) -> Palmitoyl-ACP (n-C16:0ACP) + NAD(1-)  (cytosol)
   Genes: MCKCALFO_01299

96. Enoyl-[acyl-carrier-protein] reductase (NADPH) (n-C14:0)
   Trans-Tetradec-2-enoyl-[acyl-carrier protein] + hydron + NADPH(4-) -> Myristoyl-ACP (n-C14:0ACP) + NADP(3-)  (cytosol)
   Genes: MCKCALFO_01299

97. Enoyl-[acyl-carrier-protein] reductase (NADH) (n-C4:0)
   But-2-enoyl-[acyl-carrier protein] + hydron + NADH(2-) -> Butyryl-ACP (n-C4:0ACP) + NAD(1-)  (cytosol)
   Genes: MCKCALFO_01299

98. Enoyl-[acyl-carrier-protein] reductase (NADH) (n-C6:0)
   Trans-Hex-2-enoyl-[acyl-carrier protein] + hydron + NADH(2-) -> Hexanoyl-ACP (n-C6:0ACP) + NAD(1-)  (cytosol)
   Genes: MCKCALFO_01299

99. Enoyl-[acyl-carrier-protein] reductase (NADH) (n-C8:0)
   Trans-Oct-2-enoyl-[acyl-carrier protein] + hydron + NADH(2-) -> Octanoyl-ACP (n-C8:0ACP) + NAD(1-)  (cytosol)
   Genes: MCKCALFO_01299

100. phospho-N-acetylmuramoyl-pentapeptide-transferase (meso-2,6-diaminopimelate), EC 2.7.8.13
   ditrans,polycis-undecaprenyl phosphate(2-) + UDP-N-acetylmuramoyl-L-alanyl-gamma-D-glutamyl-meso-2,6-diaminopimeloyl-D-alanyl-D-alaninate(4-) -> undecaprenyldiphospho-N-acetylmuramoyl-L-alanyl-D-gamma-glutamyl-meso-2,6-diaminopimeloyl-D-alanyl-D-alanine(4-) + uridine 5'-monophosphate(2-)  (cytosol)
   Genes: MCKCALFO_02750

101. UDP-N-acetylglucosamine-N-acetylmuramyl-(pentapeptide)pyrophosphoryl-undecaprenol N-acetylglucosamine transferase, EC 2.4.1.227
   UDP-N-acetyl-alpha-D-glucosamine(2-) + undecaprenyldiphospho-N-acetylmuramoyl-L-alanyl-D-gamma-glutamyl-meso-2,6-diaminopimeloyl-D-alanyl-D-alanine(4-) -> hydron + undecaprenyldiphospho-N-acetyl-(N-acetylglucosaminyl)muramoyl-L-alanyl-D-gamma-glutamyl-meso-2,6-diaminopimeloyl-D-alanyl-D-alanine(4-) + UDP(3-)  (cytosol)
   Genes: MCKCALFO_02747

102. Poly-?-1,6-N-acetyl-D-glucosamine synthase
   Poly-?-1,6-N-acetyl-D-glucosamine + UDP(3-) <-> UDP-N-acetyl-alpha-D-glucosamine(2-)  (cytosol)
   Genes: MCKCALFO_01703 and MCKCALFO_01702

103. UDP-N-acetylglucosamine 2-epimerase, EC 5.1.3.14
   UDP-N-acetyl-alpha-D-glucosamine(2-) <-> UDP-N-acetyl-alpha-D-mannosamine(2-)  (cytosol)
   Genes: MCKCALFO_03573

104. UDP-N-acetylglucosamine:undecaprenylphosphate N-acetylglucosamine -1-phosphate transferase
   UDP-N-acetyl-alpha-D-glucosamine(2-) + ditrans,polycis-undecaprenyl phosphate(2-) -> uridine 5'-monophosphate(2-) + N-acetyl-alpha-D-glucosaminyl-1-diphospho-ditrans,polycis-undecaprenol(2-)  (cytosol)
   Genes: MCKCALFO_03575

105. UDP-N-acetyl-D-mannosaminuronic acid transferase, EC 2.4.1.180
   UDP-N-acetyl-alpha-D-mannosaminouronate(3-) + N-acetyl-alpha-D-glucosaminyl-1-diphospho-ditrans,polycis-undecaprenol(2-) -> hydron + UDP(3-) + beta-D-ManNAcA-(1->4)-alpha-D-GlcNAc-1-diphospho-ditrans,polycis-undecaprenol(3-)  (cytosol)
   Genes: MCKCALFO_03564

106. GDP-mannose phyrophosphatase, EC 3.6.1.-, 3.6.1.21
   GDP-alpha-D-mannose(2-) + water -> guanosine 5'-monophosphate(2-) + 2 hydron + alpha-D-mannose 1-phosphate(2-)  (cytosol)
   Genes: MCKCALFO_00113

107. UDP-N-acetylmuramoyl-L-alanine synthetase, EC 6.3.2.8
   L-alanine + ATP(4-) + UDP-N-acetyl-alpha-D-muramate(3-) -> ADP(3-) + hydron + hydrogenphosphate + UDP-N-acetylmuramoyl-L-alaninate(3-)  (cytosol)
   Genes: MCKCALFO_02746

108. UDP-N-acetylmuramoyl-L-alanyl-D-glutamate synthetase, EC 6.3.2.9
   ATP(4-) + D-glutamate(1-) + UDP-N-acetylmuramoyl-L-alaninate(3-) -> ADP(3-) + hydron + hydrogenphosphate + UDP-N-acetyl-alpha-D-muramoyl-L-alanyl-D-glutamate(4-)  (cytosol)
   Genes: MCKCALFO_02749

109. UDP-N-acetylmuramoyl-L-alanyl-D-glutamyl-meso-2,6-diaminopimelate synthetase, EC 6.3.2.13
   meso-2,6-diaminopimelic acid dizwitterion + ATP(4-) + UDP-N-acetyl-alpha-D-muramoyl-L-alanyl-D-glutamate(4-) -> ADP(3-) + hydron + hydrogenphosphate + UDP-N-acetyl-alpha-D-muramoyl-L-alanyl-D-gamma-glutamyl-meso-2,6-diaminoheptanedioate(4-)  (cytosol)
   Genes: MCKCALFO_02752

110. fatty-acid-CoA ligase (hexadecanoate transport via vectoral Co-A coupling)
   ATP(4-) [cytosol] + coenzyme A(4-) [cytosol] + hydron [periplasm] + hexadecanoate [periplasm] -> adenosine 5'-monophosphate(2-) [cytosol] + hydron [cytosol] + palmitoyl-CoA(4-) [cytosol] + diphosphate(3-) [cytosol]
   Genes: MCKCALFO_01004 or MCKCALFO_00908

111. fatty-acid-CoA thioesterase (hexadecanoate), EC 3.1.2.2, 3.1.2.22
   water + palmitoyl-CoA(4-) -> coenzyme A(4-) + hydron + hexadecanoate  (cytosol)
   Genes: MCKCALFO_02382

112. fatty-acid-CoA ligase (octadecanoate transport via vectoral Co-A coupling)
   ATP(4-) [cytosol] + coenzyme A(4-) [cytosol] + hydron [periplasm] + octadecanoate [periplasm] -> adenosine 5'-monophosphate(2-) [cytosol] + hydron [cytosol] + diphosphate(3-) [cytosol] + stearoyl-CoA(4-) [cytosol]
   Genes: MCKCALFO_01004 or MCKCALFO_00908

113. fatty-acid-CoA thioesterase (octadecanoate), EC 3.1.2.2
   water + stearoyl-CoA(4-) -> coenzyme A(4-) + hydron + octadecanoate  (cytosol)
   Genes: MCKCALFO_02382

114. fatty-acid-CoA ligase (octanoate transport via vectoral Co-A coupling)
   ATP(4-) [cytosol] + coenzyme A(4-) [cytosol] + hydron [periplasm] + octanoate [periplasm] -> adenosine 5'-monophosphate(2-) [cytosol] + hydron [cytosol] + octanoyl-CoA(4-) [cytosol] + diphosphate(3-) [cytosol]
   Genes: MCKCALFO_00908 or MCKCALFO_01004

115. fatty-acid-CoA thioesterase (octanoate)
   water + octanoyl-CoA(4-) -> coenzyme A(4-) + hydron + octanoate  (cytosol)
   Genes: MCKCALFO_02382

116. fatty-acid-CoA ligase (hexanoate transport via vectoral Co-A coupling)
   ATP(4-) [cytosol] + coenzyme A(4-) [cytosol] + hydron [periplasm] + hexanoate [periplasm] -> adenosine 5'-monophosphate(2-) [cytosol] + hydron [cytosol] + hexanoyl-CoA(4-) [cytosol] + diphosphate(3-) [cytosol]
   Genes: MCKCALFO_00908 or MCKCALFO_01004

117. fatty-acid-CoA thioesterase (hexanoate)
   water + hexanoyl-CoA(4-) -> coenzyme A(4-) + hydron + hexanoate  (cytosol)
   Genes: MCKCALFO_02382

118. fatty-acid-CoA ligase (decanoate transport via vectoral Co-A coupling)
   ATP(4-) [cytosol] + coenzyme A(4-) [cytosol] + decanoate [periplasm] + hydron [periplasm] -> adenosine 5'-monophosphate(2-) [cytosol] + decanoyl-CoA(4-) [cytosol] + hydron [cytosol] + diphosphate(3-) [cytosol]
   Genes: MCKCALFO_00908 or MCKCALFO_01004

119. fatty-acid-CoA thioesterase (decanoate), EC 3.1.2.2
   decanoyl-CoA(4-) + water -> coenzyme A(4-) + decanoate + hydron  (cytosol)
   Genes: MCKCALFO_02382

120. fatty-acid-CoA ligase (dodecanoate transport via vectoral Co-A coupling)
   ATP(4-) [cytosol] + coenzyme A(4-) [cytosol] + dodecanoate [periplasm] + hydron [periplasm] -> adenosine 5'-monophosphate(2-) [cytosol] + lauroyl-CoA(4-) [cytosol] + hydron [cytosol] + diphosphate(3-) [cytosol]
   Genes: MCKCALFO_01004 or MCKCALFO_00908

121. fatty-acid-CoA thioesterase (dodecanoate), EC 3.1.2.2
   lauroyl-CoA(4-) + water -> coenzyme A(4-) + dodecanoate + hydron  (cytosol)
   Genes: MCKCALFO_02382

122. fatty-acid-CoA ligase (tetradecanoate transport via vectoral Co-A coupling)
   ATP(4-) [cytosol] + coenzyme A(4-) [cytosol] + hydron [periplasm] + tetradecanoate [periplasm] -> adenosine 5'-monophosphate(2-) [cytosol] + hydron [cytosol] + diphosphate(3-) [cytosol] + myristoyl-CoA(4-) [cytosol]
   Genes: MCKCALFO_01004 or MCKCALFO_00908

123. fatty-acid-CoA thioesterase (tetradecanoate), EC 3.1.2.2
   water + myristoyl-CoA(4-) -> coenzyme A(4-) + hydron + tetradecanoate  (cytosol)
   Genes: MCKCALFO_02382

124. fatty-acid-CoA ligase (octadecenoate transport via vectoral Co-A coupling)
   ATP(4-) [cytosol] + coenzyme A(4-) [cytosol] + hydron [periplasm] + oleate [periplasm] -> adenosine 5'-monophosphate(2-) [cytosol] + hydron [cytosol] + oleoyl-CoA(4-) [cytosol] + diphosphate(3-) [cytosol]
   Genes: MCKCALFO_00908 or MCKCALFO_01004

125. fatty-acid-CoA thioesterase (octadecenoate)
   water + oleoyl-CoA(4-) -> coenzyme A(4-) + hydron + oleate  (cytosol)
   Genes: MCKCALFO_02382

126. fatty-acid-CoA ligase (tetradecenoate transport via vectoral Co-A coupling)
   ATP(4-) [cytosol] + coenzyme A(4-) [cytosol] + hydron [periplasm] + myristoleate [periplasm] -> adenosine 5'-monophosphate(2-) [cytosol] + hydron [cytosol] + diphosphate(3-) [cytosol] + (9Z)-myristoleoyl-CoA(4-) [cytosol]
   Genes: MCKCALFO_01004 or MCKCALFO_00908

127. fatty-acid-CoA thioesterase (tetradecenoate)
   water + (9Z)-myristoleoyl-CoA(4-) -> coenzyme A(4-) + hydron + myristoleate  (cytosol)
   Genes: MCKCALFO_02382

128. fatty-acid-CoA ligase (hexadecenoate transport via vectoral Co-A coupling)
   ATP(4-) [cytosol] + coenzyme A(4-) [cytosol] + hydron [periplasm] + palmitoleate [periplasm] -> adenosine 5'-monophosphate(2-) [cytosol] + hydron [cytosol] + palmitoleoyl-CoA(4-) [cytosol] + diphosphate(3-) [cytosol]
   Genes: MCKCALFO_00908 or MCKCALFO_01004

129. fatty-acid-CoA thioesterase (hexadecenoate)
   water + palmitoleoyl-CoA(4-) -> coenzyme A(4-) + hydron + palmitoleate  (cytosol)
   Genes: MCKCALFO_02382

130. glucosamine-1-phosphate N-acetyltransferase, EC 2.3.1.157, 2.3.1.4
   acetyl-CoA(4-) + alpha-D-glucosamine 1-phosphate(1-) -> N-acetyl-alpha-D-glucosamine 1-phosphate(2-) + coenzyme A(4-) + hydron  (cytosol)
   Genes: MCKCALFO_03623

131. glutamine-fructose-6-phosphate transaminase, EC 2.6.1.16
   beta-D-fructofuranose 6-phosphate(2-) + L-glutamine -> alpha-D-glucosamine 6-phosphate(1-) + L-glutamate(1-)  (cytosol)
   Genes: MCKCALFO_03624

132. Ethanolamine ammonia-lyase, EC 4.3.1.7
   ethanolaminium(1+) -> acetaldehyde + ammonium  (cytosol)
   Genes: MCKCALFO_00130 and MCKCALFO_00131

133. myo-inositol 1-phosphatase, EC 3.1.3.25
   water + 1D-myo-inositol 1-phosphate(2-) -> myo-inositol + hydrogenphosphate  (cytosol)
   Genes: MCKCALFO_00053

134. undecaprenyl-diphosphatase
   water + ditrans,polycis-undecaprenyl diphosphate(3-) -> hydron + hydrogenphosphate + ditrans,polycis-undecaprenyl phosphate(2-)  (cytosol)
   Genes: MCKCALFO_02013 or MCKCALFO_01311 or MCKCALFO_04296

135. undecaprenyl-diphosphatase (periplasm)
   water + ditrans,polycis-undecaprenyl diphosphate(3-) -> hydron + hydrogenphosphate + ditrans,polycis-undecaprenyl phosphate(2-)  (periplasm)
   Genes: MCKCALFO_01311 or MCKCALFO_04296 or MCKCALFO_02013

136. 5-keto-4-deoxyuronate isomerase
   5-dehydro-4-deoxy-D-glucuronate -> 3-deoxy-D-glycero-hexo-2,5-diulosonate  (cytosol)
   Genes: MCKCALFO_04611

137. ?-D-xyloside xylohydrolase
   Isoprimeverose + water -> D-glucopyranose + D-xylopyranose  (cytosol)
   Genes: MCKCALFO_03696

138. UDPgalactopyranose mutase, EC 5.4.99.9
   UDP-alpha-D-galactose(2-) -> UDP-alpha-D-galactofuranose(2-)  (cytosol)
   Genes: GAP

Subsystem: Cell Envelope Biosynthesis